AGORA2 Salmonella enterica subsp enterica serovar Mbandaka str 2009K 0807: Fatty acid biosynthesis
Organism: Salmonella enterica subsp enterica serovar Mbandaka str 2009K 0807
3 reactions and 2 genes.

- 3-Hydroxy-OPC4-CoA + NAD+ <-> 3-Oxo-OPC4-CoA + H+ + NADH in the cytosol. 3-Hydroxy-OPC4-CoA :NAD+ Oxidoreductase, encoded by SEEM1958_RS07745 or SEEM1958_RS23980.
- 3-Hydroxy-OPC6-CoA + NAD+ <-> 3-Oxo-OPC6-CoA + H+ + NADH in the cytosol. 3-Hydroxy-OPC6-CoA:NAD+ Oxidoreductase, encoded by SEEM1958_RS07745 or SEEM1958_RS23980.
- 3-Hydroxy-OPC8-CoA + NAD+ <-> 3-Oxo-OPC8-CoA + H+ + NADH in the cytosol. 3-Hydroxy-OPC8-CoA:NAD+ Oxidoreductase, encoded by SEEM1958_RS23980 or SEEM1958_RS07745.

Genes: SEEM1958_RS07745, SEEM1958_RS23980